523796.83 (emmamglass/PATHGENN): Selenocompound metabolism
Organism: Staphylococcus aureus subsp. aureus ST398
7 reactions and 23 genes.
The model file names no subsystems; reactions are grouped by the subsystem or pathway that their identifiers have in BiGG, VMH, KEGG or MetaCyc, so a group may be only a fragment of its pathway.
The model names genes by KEGG entries, such as sud:ST398NM01_0840. These are probably homologs, not this organism's own genes.

reaction | equation | compartment | EC | gene rule | PMID
Hydrogen selenide:NADP+ oxidoreductase | Selenite + 3 NADPH + 4 H+ ⇌ 3 H2O + 3 NADP + Selenide | cytosol | 1.8.1.-, 1.8.1.9 | sud:ST398NM01_0840 or kyr:CVV65_01460 or tnr:Thena_0898 or myn:MyAD_13165 or fpf:DCC35_03125 or msal:DSM43276_02439 or sphz:E3D81_00260 or sug:SAPIG1478 or elm:ELI_0642 or rpa:RPA3954 | -
Selenide,Water Dikinase | H2O + ATP + Selenide ⇌ Selenophosphate + Phosphate + AMP + H+ | cytosol | 2.7.9.3 | thw:BMG03_15990 | -
methaneselenol:NADP+ oxidoreductase | Methylselenic acid + 2 NADPH + 3 H+ ⇌ Methaneselenol + 2 H2O + 2 NADP | cytosol | 1.8.1.9 | sud:ST398NM01_0840 or kyr:CVV65_01460 or tnr:Thena_0898 or myn:MyAD_13165 or fpf:DCC35_03125 or msal:DSM43276_02439 or sphz:E3D81_00260 or sug:SAPIG1478 or elm:ELI_0642 or rpa:RPA3954 | -
ATP:selenate adenylyltransferase | Selenate + ATP ⇌ PPi + Adenylylselenate | cytosol | 2.7.7.4 | aoz:HUE56_19560 or aeh:Mlg_1260 or pcay:FRD00_13355 or bju:BJ6T_83700 or gur:Gura_3828 or pmob:HG718_01310 | -
O-phosphorylhomoserine phosphate-lyase (adding selenocysteine) | O-Phosphorylhomoserine + Selenocysteine ⇌ Selenocystathionine + Phosphate | cytosol | 2.5.1.48 | sud:ST398NM01_0439 | -
Selenocystathionine L-homocysteine-lyase (deaminating) | H2O + Selenocystathionine ⇌ NH3 + Pyruvate + Selenohomocysteine | cytosol | 4.4.1.8 | sud:ST398NM01_0438 or fia:NA23_01565 | -
5-methyltetrahydropteroyltri-L-glutamate:L-selenohomocysteine Se-methyltransferase | 5-Methyltetrahydropteroyltri-L-glutamate + Selenohomocysteine ⇌ Tetrahydropteroyltri-L-glutamate + Selenomethionine | cytosol | 2.1.1.13, 2.1.1.14 | daa:AKL17_2636 or sud:ST398NM01_0436 or sagr:SAIL_20510 | -

Genes: sud:ST398NM01_0840, kyr:CVV65_01460, tnr:Thena_0898, myn:MyAD_13165, fpf:DCC35_03125, msal:DSM43276_02439, sphz:E3D81_00260, sug:SAPIG1478, elm:ELI_0642, rpa:RPA3954, daa:AKL17_2636, sud:ST398NM01_0436, sagr:SAIL_20510, aoz:HUE56_19560, aeh:Mlg_1260, pcay:FRD00_13355, bju:BJ6T_83700, gur:Gura_3828, pmob:HG718_01310, sud:ST398NM01_0439, sud:ST398NM01_0438, fia:NA23_01565, thw:BMG03_15990